One subsystem of iCTH754 (maranasgroup/iCTH669), a genome-scale metabolic model of an organism or community that the file does not name: 5 reactions and 4 genes.
The model file names no subsystems; reactions are grouped by the subsystem or pathway that their identifiers have in BiGG, VMH, KEGG or MetaCyc, so a group may be only a fragment of its pathway.

1. 5-Formyltetrahydrofolate cyclo-ligase (ADP-forming), EC 6.3.3.2
   5 Formyltetrahydrofolate c + ATP_c → ADP_c + 5 10 Methenyltetrahydrofolate c + Phosphate_c  (cytosol)
   Genes: CLO1313_RS04920_CDS_1 [CLO1313_RS04920]

2. N2-Formyl-N1-(5-phospho-D-ribosyl)glycinamide formyltransferase, chloroplast, EC 2.1.2.2
   GAR_c + H2O_c + 5 10 Methenyltetrahydrofolate c → N Formyl GAR c + 2 H plus c + Tetrahydrofolate_c  (cytosol)
   Genes: CLO1313_RS05155_CDS_1 [CLO1313_RS05155]

3. Dihydrofolate reductase (NAD+), EC 1.5.1.3
   Dihydrofolate_c + H plus c + NADH_c → NAD_c + Tetrahydrofolate_c  (cytosol)
   Genes: CLO1313_RS05255_CDS_1 [CLO1313_RS05255]

4. 5-methyltetrahydrofolate:NADP+ oxidoreductase, EC 1.5.1.20
   H plus c + 5 10 Methylenetetrahydrofolate c + NADPH_c → 5 Methyltetrahydrofolate c + NADP_c  (cytosol)
   Genes: CLO1313_RS10810_CDS_1 [CLO1313_RS10810]

5. 5-methyltetrahydrofolate:NAD+ oxidoreductase, EC 1.5.1.20
   H plus c + 5 10 Methylenetetrahydrofolate c + NADH_c → 5 Methyltetrahydrofolate c + NAD_c  (cytosol)
   Genes: CLO1313_RS10810_CDS_1 [CLO1313_RS10810]

Subsystem: One carbon pool by folate